Oxidative phosphorylation in Yarrowia lipolytica
Subsystem of Genome-scale model of Yarrowia lipolytica W29 (yhong075-sketch/iyali26_gem), a genome-scale metabolic model of Yarrowia lipolytica. It holds 10 reactions and 67 genes.

1. inorganic diphosphatase, EC 3.6.1.1
   H2O + diphosphate → 2 phosphate  (cytoplasm)
   Genes: YALI1_C16485g [YALI1C16485g] or COBRAProtein444 [YALI1F18105g]

2. inorganic diphosphatase, EC 3.6.1.1
   H2O + diphosphate → 2 phosphate  (mitochondria)
   Genes: YALI1_C16485g [YALI1C16485g] or COBRAProtein444 [YALI1F18105g]

3. NADH:ubiquinone oxidoreductase, EC 1.6.5.9
   NADH + ubiquinone-9 → NAD + ubiquinol-9  (mitochondria)
   Genes: NDH2 [YALI1F32476g] Closed in the default model.

4. FAD:ubiquinone oxidoreductase, EC 1.3.8.6
   ubiquinone-9 + FADH2 → ubiquinol-9 + FAD  (mitochondria)
   Genes: COBRAProtein984 [YALI1F31153g]

5. ATP synthase, EC 3.6.3.14, 7.1.2.2
   4 H+_p+1 [cytoplasm] + phosphate [mitochondria] + ADP [mitochondria] → H2O [mitochondria] + 4 H+_p+1 [mitochondria] + ATP [mitochondria]
   Genes: (COBRAProtein192 [YALI1M00260g] and COBRAProtein193 [YALI1M00267g] and COBRAProtein194 [YALI1M00318g] and COBRAProtein205 [YALI1F04433g] and COBRAProtein204 [YALI1F04110g] and COBRAProtein202 [YALI1D27826g] and COBRAProtein200 [YALI1D15734g] and COBRAProtein199 [YALI1D14639g] and COBRAProtein196 [YALI1B08885g] and COBRAProtein206 [YALI1F07384g] and COBRAProtein195 [YALI1B05364g] and COBRAProtein201 [YALI0D17490g] and COBRAProtein207 [YALI1F26967g] and COBRAProtein203 [YALI1E38131g]) or COBRAProtein198 [YALI1B28025g] or COBRAProtein197 [YALI1B15733g]

6. ferrocytochrome-c:hydrogen-peroxide oxidoreductase, EC 1.11.1.5
   2 ferrocytochrome c + hydrogen peroxide + 2 H+_p+1 → 2 ferricytochrome c + 2 H2O  (mitochondria)
   Genes: COBRAProtein2 [YALI1D11769g] and COBRAProtein312 [YALI1F27211g]

7. ubiquinol-9:cytochrome-c reductase (complex III), EC 7.1.1.8
   2 ferricytochrome c [mitochondria] + 2 H+_p+1 [mitochondria] + ubiquinol-9 [mitochondria] → 2 ferrocytochrome c [mitochondria] + 4 H+_p+1 [cytoplasm] + ubiquinone-9 [mitochondria]
   Genes: COBRAProtein324 [YALI1M00390g] and YALI1_A14736g [YALI1A14736g] and COBRAProtein330 [YALI1E40361g] and YALI1_A03322g [YALI1A03322g] and YALI1_F32010g [YALI1F32010g] and YALI1_B02487g [YALI1B02487g] and YALI1_C17100g [YALI1C17100g] and YALI1_F02758g [YALI1F02758g] and YALI1_A17570g [YALI1A17570g] and COBRAProtein332 [YALI1F12013g] and COBRAProtein2 [YALI1D11769g]

8. NADH dehydrogenase, cytosolic/mitochondrial, EC 1.6.5.9
   H+_p+1 [cytoplasm] + NADH [cytoplasm] + ubiquinone-9 [mitochondria] → NAD [cytoplasm] + ubiquinol-9 [mitochondria]
   Genes: NDH2 [YALI1F32476g]

9. ferrocytochrome-c:oxygen oxidoreductase, EC 1.7.2.1, 1.9.3.1
   8 H+_p+1 [mitochondria] + 4 ferrocytochrome c [mitochondria] + oxygen [mitochondria] → 4 H+_p+1 [cytoplasm] + 2 H2O [mitochondria] + 4 ferricytochrome c [mitochondria]
   Genes: COBRAProtein1048 [YALI1M00131g] and COBRAProtein314 [YALI1M00325g] and COBRAProtein313 [YALI1M00277g] and YALI1_E23635g [YALI1E23635g] and YALI1_F05089g [YALI1F05089g] and COBRAProtein316 [YALI1E12730g] and COBRAProtein317 [YALI1E15606g] and COBRAProtein323 [YALI0F04114g] and YALI1_E19902g [YALI1E19902g]

10. NADH:ubiquinone oxidoreductase, EC 1.6.5.9, 1.6.99.3, 7.1.1.2
   NADH [mitochondria] + ubiquinone-9 [mitochondria] + 4 H+_p+1 [mitochondria] → NAD [mitochondria] + ubiquinol-9 [mitochondria] + 4 H+_p+1 [cytoplasm]
   Genes: COBRAProtein508 [YALI1A21711g] and COBRAProtein509 [YALI1B00908g] and YALI1_B19507g [YALI1B19507g] and YALI1_B26679g [YALI1B26679g] and YALI1_C04281g [YALI1C04281g] and COBRAProtein513 [YALI1D00766g] and YALI1_D06302g [YALI1D06302g] and YALI1_D07089g [YALI1D07089g] and YALI1_D09203g [YALI1D09203g] and YALI1_D18037g [YALI1D18037g] and YALI1_D24109g [YALI1D24109g] and COBRAProtein518 [YALI1D32550g] and COBRAProtein520 [YALI1E27218g] and COBRAProtein521 [YALI1E37603g] and YALI1_F01456g [YALI1F01456g] and COBRAProtein523 [YALI1F03371g] and YALI1_F09003g [YALI1F09003g] and YALI1_F22993g [YALI1F22993g] and COBRAProtein526 [YALI1F24343g] and COBRAProtein528 [YALI1M00056g] and COBRAProtein529 [YALI1M00064g] and COBRAProtein530 [YALI1M00296g] and COBRAProtein531 [YALI1M00335g] and COBRAProtein532 [YALI1M00338r] and COBRAProtein533 [YALI1M00458g] and COBRAProtein534 [YALIfMp29]